Phosphatidylethanolamine Biosynthesis PE(20:5(5Z,8Z,11Z,14Z,17Z)/14:1(9Z)) (SMP0015607, PW016479)

Organism: Homo sapiens
Category: Metabolic

Steps
1. Ethanolamine + Adenosine triphosphate => Adenosine diphosphate + Hydrogen Ion + O-Phosphoethanolamine; catalysed by Choline kinase alpha (CHKA); EC 2.7.1.82
2. Cytidine triphosphate + O-Phosphoethanolamine => CDP-Ethanolamine + Pyrophosphate; catalysed by Ethanolamine-phosphate cytidylyltransferase (PCYT2); EC 2.7.7.14
3. CDP-Ethanolamine + DG(20:5(5Z,8Z,11Z,14Z,17Z)/14:1(9Z)/0:0) => Cytidine monophosphate + PE(20:5(5Z,8Z,11Z,14Z,17Z)/14:1(9Z)); catalysed by Choline/ethanolaminephosphotransferase 1 (CEPT1)
4. PC(20:5(5Z,8Z,11Z,14Z,17Z)/14:1(9Z)) + L-Serine => PS(20:5(5Z,8Z,11Z,14Z,17Z)/14:1(9Z)) + Choline; catalysed by Phosphatidylserine synthase 1 (PTDSS1); EC 2.7.8.-
5. PS(20:5(5Z,8Z,11Z,14Z,17Z)/14:1(9Z)) => PE(20:5(5Z,8Z,11Z,14Z,17Z)/14:1(9Z)) + Carbon dioxide; catalysed by Phosphatidylserine decarboxylase proenzyme (PISD)

Linked pathways
Phosphatidylcholine Biosynthesis via PC(20:5(5Z,8Z,11Z,14Z,17Z)/14:1(9Z))

Proteins
Phosphatidylserine synthase 1 (PTDSS1, P48651); Phosphatidylserine decarboxylase proenzyme (PISD, Q9UG56); Ethanolamine-phosphate cytidylyltransferase (PCYT2, Q99447); Choline/ethanolaminephosphotransferase 1 (CEPT1, Q9Y6K0); Choline kinase alpha (CHKA, P35790)

Metabolites
Adenosine diphosphate; Adenosine triphosphate; CDP-Ethanolamine; Carbon dioxide; Choline; Cytidine monophosphate; Cytidine triphosphate; DG(20:5(5Z,8Z,11Z,14Z,17Z)/14:1(9Z)/0:0); Ethanolamine; Hydrogen Ion; L-Serine; O-Phosphoethanolamine; PC(20:5(5Z,8Z,11Z,14Z,17Z)/14:1(9Z)); PE(20:5(5Z,8Z,11Z,14Z,17Z)/14:1(9Z)); PS(20:5(5Z,8Z,11Z,14Z,17Z)/14:1(9Z)); Pyrophosphate

Description
Phosphatidylethanolamines (PE) are a class of phospholipids that incorporate a phosphoric acid headgroup into a diacylglycerol backbone. They are the second most abundant phospholipid in eukaryotic cell membranes, and contrary to phosphatidylcholine, it is concentrated with phosphatidylserine in the cell membrane's inner leaflet. In Homo sapiens, there exist two phosphatidylethanolamine biosynthesis pathways. In the visualization, all enzymes that are dark green in colour are membrane-localized. The first pathway synthesizes phosphatidylethanolamine from ethanolamine via the Kennedy pathway. First, the cytosol-localized enzyme choline/ethanolamine kinase catalyzes the conversion of choline into phosphocholine. Second, choline-phosphate cytidylyltransferase, localized to the endoplasmic reticulum membrane, catalyzes the conversion of phosphocholine to CDP-choline. Last, choline/ethanolaminephosphotransferase catalyzes phosphatidylcholine biosynthesis from CDP-choline. It requires either magnesium or manganese ions as cofactors. Phosphatidylethanolamine is also synthesized from phosphatidylserine at the mitochondrial inner membrane by phosphatidylserine decarboxylase. Phosphatidylserine, itself, is synthesized using a base-exchange reaction with phosphatidylcholine. This reaction is catalyzed by phosphatidylserine synthase which is located in the endoplasmic reticulum membrane.

References
PMID 22791820, PMID 10893425, PMID 19915674, PMID 1618328, PMID 16554811, PMID 15489334, PMID 9083101, PMID 14702039